Gut microbiome atlas model msp_0040: Phosphonate and phosphinate metabolism
Organism: Bacteroides massiliensis (metagenomic species pangenome msp_0040)
4 reactions.
The model file names no subsystems; reactions are grouped by the subsystem or pathway that their identifiers have in BiGG, VMH, KEGG or MetaCyc, so a group may be only a fragment of its pathway.

reaction | equation | compartment | EC | gene rule | PMID
CTP:choline-phosphate cytidylyltransferase | CTP + H+ + 2-Trimethylaminoethylphosphonate <-> PPi + CMP-2-trimethylaminoethylphosphonate | cytosol | 2.7.7.15 | - | -
(2-Aminoethyl)phosphonate:pyruvate aminotransferase | Pyruvate + Ciliatine <-> L-Alanine + Phosphonoacetaldehyde | cytosol | 2.6.1.37 | - | -
2-Phosphonoacetaldehyde phosphonohydrolase | H2O + Phosphonoacetaldehyde -> Phosphate + Acetaldehyde | cytosol | 3.11.1.1 | - | -
acetyl-CoA:demethylphosphinothricin N-acetyltransferase | Acetyl-CoA + Demethylphosphinothricin <-> CoA + N-Adpt | cytosol | 2.3.1.-, 2.3.1.183 | - | -